iSFxv_1172 (pascalaldo/bigg_models_data): Murein Biosynthesis
Organism: an organism or community that the file does not name
15 reactions and 8 genes.
The model file names no subsystems; reactions are grouped by the subsystem or pathway that their identifiers have in BiGG, VMH, KEGG or MetaCyc, so a group may be only a fragment of its pathway.

1. murein polymerizing transglycosylase (MPTG)
   2 Undecaprenyl-diphospho-N-acetylmuramoyl-(N-acetylglucosamine)-L-ala-D-glu-meso-2,6-diaminopimeloyl-D-ala-D-ala [cytosol] => 2 H+ [cytosol] + two linked disacharide pentapeptide murein units (uncrosslinked, middle of chain) [periplasm] + 2 Undecaprenyl diphosphate [cytosol]
   Genes: (SFxv_3725 and SFxv_1223) or (SFxv_0148 and SFxv_1223) or (SFxv_1223 and SFxv_2820)

2. murein crosslinking transpeptidase 1A:(A2pm->D-ala) (periplasm) (MCTP1App)
   two linked disacharide pentapeptide murein units (uncrosslinked, middle of chain) => D-Alanine + two disacharide linked murein units, pentapeptide crosslinked tetrapeptide (A2pm->D-ala) (middle of chain)  (periplasm)
   Genes: SFxv_0085 or SFxv_0713 or SFxv_0148 or SFxv_3725

3. murein D,D-carboxypeptidase (murein5px4p) (periplasm) (MDDCP1pp), EC 3.4.16.4
   H2O + two disacharide linked murein units, pentapeptide crosslinked tetrapeptide (A2pm->D-ala) (middle of chain) => D-Alanine + two disacharide linked murein units, tetrapeptide corsslinked tetrapeptide (A2pm->D-ala) (middle of chain)  (periplasm)
   Genes: SFxv_0716 or SFxv_3535

4. murein L,D-carboxypeptidase (murein5px4p) (periplasm) (MLDCP1App), EC 3.4.17.13
   H2O + two disacharide linked murein units, pentapeptide crosslinked tetrapeptide (A2pm->D-ala) (middle of chain) => D-Alanyl-D-alanine + two disacharide linked murein units, tripeptide crosslinked tetrapeptide (A2pm->D-ala) (middle of chain)  (periplasm)

5. murein crosslinking transpeptidase 1B:(A2pm->A2pm) (periplasm) (MCTP1Bpp)
   two linked disacharide pentapeptide murein units (uncrosslinked, middle of chain) => D-Alanyl-D-alanine + two disacharide linked murein units, pentapeptide corsslinked tripeptide (A2pm->A2pm) (middle of chain)  (periplasm)
   Genes: SFxv_0148 or SFxv_3725

6. murein L,D-carboxypeptidase (murein5px3p) (periplasm) (MLDCP3App), EC 3.4.17.13
   H2O + two disacharide linked murein units, pentapeptide corsslinked tripeptide (A2pm->A2pm) (middle of chain) => D-Alanyl-D-alanine + two disacharide linked murein units, tripeptide crosslinked tripeptide (A2pm->A2pm) (middle of chain)  (periplasm)

7. murein D,D-carboxypeptidase (murein5p5p) (periplasm) (MDDCP3pp), EC 3.4.16.4
   H2O + two linked disacharide pentapeptide murein units (uncrosslinked, middle of chain) => D-Alanine + two linked disacharide pentapeptide and tetrapeptide murein units (uncrosslinked, middle of chain)  (periplasm)
   Genes: SFxv_0716 or SFxv_3535

8. murein D,D-carboxypeptidase (murein5p4p) (periplasm) (MDDCP4pp), EC 3.4.16.4
   H2O + two linked disacharide pentapeptide and tetrapeptide murein units (uncrosslinked, middle of chain) => D-Alanine + two linked disacharide tetrapeptide murein units (uncrosslinked, middle of chain)  (periplasm)
   Genes: SFxv_0716 or SFxv_3535

9. murein L,D-carboxypeptidase (murein4p4p) (periplasm) (MLDCP1Bpp), EC 3.4.17.13
   H2O + two linked disacharide tetrapeptide murein units (uncrosslinked, middle of chain) => D-Alanine + two linked disacharide tetrapeptide and tripeptide murein units (uncrosslinked, middle of chain)  (periplasm)

10. murein L,D-carboxypeptidase (murein4p3p) (periplasm) (MLDCP2Bpp), EC 3.4.17.13
   H2O + two linked disacharide tetrapeptide and tripeptide murein units (uncrosslinked, middle of chain) => D-Alanine + two linked disacharide tripeptide murein units (uncrosslinked, middle of chain)  (periplasm)

11. murein L,D-carboxypeptidase (murein5p5p) (periplasm) (MLDCP2App), EC 3.4.17.13
   H2O + two linked disacharide pentapeptide murein units (uncrosslinked, middle of chain) => D-Alanyl-D-alanine + two linked disacharide pentapeptide and tripeptide murein units (uncrosslinked, middle of chain)  (periplasm)

12. murein D,D-carboxypeptidase (murein5p3p) (periplasm) (MDDCP5pp), EC 3.4.16.4
   H2O + two linked disacharide pentapeptide and tripeptide murein units (uncrosslinked, middle of chain) => D-Alanine + two linked disacharide tetrapeptide and tripeptide murein units (uncrosslinked, middle of chain)  (periplasm)
   Genes: SFxv_0716 or SFxv_3535

13. murein polymerizing transglycosylase 2 (three linked units) (MPTG2)
   two linked disacharide pentapeptide murein units (uncrosslinked, middle of chain) [periplasm] + Undecaprenyl-diphospho-N-acetylmuramoyl-(N-acetylglucosamine)-L-ala-D-glu-meso-2,6-diaminopimeloyl-D-ala-D-ala [cytosol] => H+ [cytosol] + three linked disacharide pentapeptide murein units (uncrosslinked, middle of chain) [periplasm] + Undecaprenyl diphosphate [cytosol]
   Genes: (SFxv_3725 and SFxv_1223) or (SFxv_0148 and SFxv_1223) or (SFxv_1223 and SFxv_2820)

14. murein crosslinking transpeptidase 1A:(A2pm->D-ala) (periplasm) (MCTP2App)
   three linked disacharide pentapeptide murein units (uncrosslinked, middle of chain) => 2 D-Alanine + three disacharide linked murein units (pentapeptide crosslinked tetrapeptide (A2pm->D-ala) tetrapeptide corsslinked tetrapeptide (A2pm->D-ala)) (middle of chain)  (periplasm)
   Genes: SFxv_0085 or SFxv_0713 or SFxv_3725 or SFxv_0148

15. murein D,D-carboxypeptidase (murein5px4px4p) (periplasm) (MDDCP2pp), EC 3.4.16.4
   H2O + three disacharide linked murein units (pentapeptide crosslinked tetrapeptide (A2pm->D-ala) tetrapeptide corsslinked tetrapeptide (A2pm->D-ala)) (middle of chain) => D-Alanine + three disacharide linked murein units (tetrapeptide crosslinked tetrapeptide (A2pm->D-ala) & tetrapeptide corsslinked tetrapeptide (A2pm->D-ala)) (middle of chain)  (periplasm)
   Genes: SFxv_0716 or SFxv_3535